Bacterial secretion system - Salmonella enterica subsp. enterica serovar Gallinarum/pullorum CDC1983-67
KEGG pathway sega03070
Organism: Salmonella enterica subsp. enterica serovar Gallinarum/pullorum CDC1983-67 (Prokaryotes > Bacteria > Enterobacteria > Salmonella)
Projected from a reference pathway through KEGG orthologs, so not all of it need apply to this organism.
Class: Environmental Information Processing > Membrane transport

[Genes]
  tolC (SPUCDC_3183): outer membrane protein TolC precursor [K12340]
  ssaG (SPUCDC_1222): putative pathogenicity island protein [K03221]
  prgI (SPUCDC_2856): pathogenicity 1 island effector protein [K03221]
  ssaC (SPUCDC_1211): putative outer membrane secretory protein [K03219]
  ssaJ (SPUCDC_1225): putative pathogenicity island lipoprotein [K03222]
  ssaR (SPUCDC_1235): putative type III secretion protein [K03226]
  ssaT (SPUCDC_1237): putative type III secretion protein [K03228]
  ssaU (SPUCDC_1238): putative type III secretion protein [K03229]
  ssaV (SPUCDC_1230): putative type III secretion protein [K03230]
  invA (SPUCDC_2879): putative secretory protein [K03230]
  ssaN (SPUCDC_1231): putative type III secretion ATP synthase [K03224; EC 7.4.2.8]
  ssaQ (SPUCDC_1234): putative type III secretion protein [K03225]
  spaO (SPUCDC_2874): surface presentation of antigens protein [K03225]
  secD (SPUCDC_2548): protein-export membrane protein SecD [K03072]
  secF (SPUCDC_2547): protein-export membrane protein SecF [K03074]
  secE (SPUCDC_3425): preprotein translocase SecE subunit [K03073]
  secG (SPUCDC_3286): protein-export membrane protein [K03075]
  secY (SPUCDC_4149): preprotein translocase subunit [K03076]
  SPUCDC_2549: hypothetical protein [K03210]
  SPUCDC_3711: hypothetical protein [K03217]
  secA (SPUCDC_0144): preprotein translocase SecA subunit [K03070; EC 7.4.2.8]
  SPUCDC_0143: hypothetical protein [K13301]
  ftsY (SPUCDC_3992): cell division protein [K03110]
  secB (SPUCDC_3849): protein-export protein SecB [K03071]
  ffh (SPUCDC_2729): signal recognition particle protein [K03106; EC 3.6.5.4]
  tatA (SPUCDC_3444): sec-independent protein translocase protein [K03116]
  tatB (SPUCDC_3443): sec-independent protein translocase protein [K03117]
  tatC (SPUCDC_3442): sec-independent protein translocase protein [K03118]
  ybeC (SPUCDC_2316): sec-independent protein translocase protein TatE [K03425]
  SPUCDC_1886: RHS-family protein [K11904]
  SPUCDC_3122: hypothetical protein [K11903]
  SPUCDC_1887: hypothetical protein [K11903]
  SPUCDC_1896: putative lipoprotein [K11906]
  SPUCDC_1902: hypothetical protein [K11891]
  SPUCDC_1898: hypothetical protein [K11892]
  SPUCDC_2672: ClpB protein [K11907]
  SPUCDC_1899: putative clpB-protease [K11907]
